GEM-MIT1002_Prokka_SEED_model (C-CoMP-STC/GEM-mit1002): Fructose and mannose metabolism
Organism: Alteromonas macleodii
7 reactions and 8 genes.
The model file names no subsystems; reactions are grouped by the subsystem or pathway that their identifiers have in BiGG, VMH, KEGG or MetaCyc, so a group may be only a fragment of its pathway.

- D-fructose-1-phosphate <=> Glycerone-phosphate + D-Glyceraldehyde in the cytosol_0. D-Fructose 1-phosphate D-glyceraldehyde-3-phosphate-lyase (EC 4.1.2.13), encoded by MIT1002_00864.
- L-Fuculose1-phosphate <=> Glycerone-phosphate + L-Lactaldehyde in the cytosol_0. L-Fuculose-1-phosphate lactaldehyde-lyase (EC 4.1.2.17), encoded by MIT1002_02533.
- ATP + L-Fuculose => ADP + H+ + L-Fuculose1-phosphate in the cytosol_0. ATP:L-fuculose 1-phosphotransferase (EC 2.7.1.51), encoded by MIT1002_03301.
- GTP + D-Mannose1-phosphate => PPi + GDP-mannose in the cytosol_0. GTP:alpha-D-mannose-1-phosphate guanylyltransferase (EC 2.7.7.13), encoded by MIT1002_01607 or MIT1002_03581.
- H2O + 2-(alpha-D-Mannosyl)-3-phosphoglycerate => Phosphate + H+ + alpha-Mannosylglycerate in the cytosol_0. alpha-D-mannosyl-3-phosphoglycerate phosphohydrolase (EC 3.1.3.70), encoded by MIT1002_02228.
- NAD + D-Mannitol <=> NADH + H+ + D-Fructose in the cytosol_0. D-Mannitol:NAD+ 2-oxidoreductase (EC 1.1.1.11, 1.1.1.124, 1.1.1.138), encoded by MIT1002_02432.
- ATP + D-Fructose => ADP + H+ + 6-O-phosphonato-beta-D-fructofuranose in the cytosol_0. ATP:D-fructose 6-phosphotransferase (EC 2.7.1.1, 2.7.1.4), encoded by MIT1002_03770.